One subsystem of AGORA2 Salmonella enterica subsp enterica serovar Weltevreden str 2007 60 3289 1, a genome-scale metabolic model of Salmonella enterica subsp enterica serovar Weltevreden str 2007 60 3289 1, version 2.01: 15 reactions and 12 genes.

reaction | equation | compartment | EC | gene rule | PMID
4-hydroxy-tetrahydrodipicolinate synthase | L-Aspartate 4-semialdehyde + Pyruvate ⇌ 4-hydroxy-tetrahydrodipicolinate + H2O + H+ | cytosol | - | 936157.3.2722.peg | -
4-hydroxy-tetrahydrodipicolinate reductase | 4-hydroxy-tetrahydrodipicolinate + H+ + NADH ⇌ H2O + NAD+ + 2,3,4,5-Tetrahydrodipicolinate | cytosol | - | 936157.3.10.peg | -
tetrahydrodipicolinate succinylase | H2O + Succinyl-CoA + 2,3,4,5-Tetrahydrodipicolinate → CoA + N-Succinyl-2-L-amino-6-oxoheptanedioate | cytosol | 2.3.1.117 | 936157.3.180.peg | -
succinyldiaminopimelate transaminase | 2-Oxoglutarate + N-Succinyl-LL-2,6-diaminoheptanedioate ⇌ L-glutamate + N-Succinyl-2-L-amino-6-oxoheptanedioate | cytosol | 2.6.1.17 | 936157.3.4313_8.peg | -
5-aminopentanoate:2-oxoglutarate aminotransferase | 5-Aminopentanoate + 2-Oxoglutarate ⇌ L-glutamate + 5-Oxopentanoate | cytosol | 2.6.1.48 | - | -
glutarate-semialdehyde:NAD+ oxidoreductase | H2O + NAD+ + 5-Oxopentanoate ⇌ Glutarate + 2 H+ + NADH | cytosol | 1.2.1.20 | - | -
glutaryl-CoA synthetase | ATP + CoA + Glutarate → ADP + glutaryl-CoA(5-) + phosphate | cytosol | 6.2.1.6 | - | -
N-acetyl-L,L-diaminopimelate deacetylase | H2O + N6-Acetyl-LL-2,6-diaminoheptanedioate ⇌ LL-2,6-Diaminoheptanedioate + Acetate | cytosol | 3.5.1.47 | 936157.3.4113_17.peg | -
diaminopimelate epimerase | LL-2,6-Diaminoheptanedioate ⇌ meso-2,6-Diaminoheptanedioate | cytosol | 5.1.1.7 | Salmonella_enterica_subsp_enterica_serovar_Weltevreden_str_2007_60_3289_1__.RAST.CDS.857 | -
diaminopimelate decarboxylase | meso-2,6-Diaminoheptanedioate + H+ → CO2 + L-lysine | cytosol | 4.1.1.20 | 936157.3.2385_21.peg or 936157.3.2536_21.peg | -
Lysine 2,3-aminomutase (EC 5.4.3.2) | L-lysine ⇌ (3S)-3,6-Diaminohexanoate | cytosol | 5.4.3.2 | Salmonella_enterica_subsp_enterica_serovar_Weltevreden_str_2007_60_3289_1__.RAST.CDS.411 | -
lysine decarboxylase | H+ + L-lysine → 1,5-Diaminopentane + CO2 | cytosol | 4.1.1.18 | Salmonella_enterica_subsp_enterica_serovar_Weltevreden_str_2007_60_3289_1__.RAST.CDS.2189 or Salmonella_enterica_subsp_enterica_serovar_Weltevreden_str_2007_60_3289_1__.RAST.CDS.5003 | -
Cadaverine aminotranferase | 1,5-Diaminopentane + 2-Oxoglutarate → L-glutamate + H2O + H+ + Piperideine | cytosol | - | - | -
Piperideine dehydrogenase | 2 H2O + NAD+ + Piperideine → 5-Aminopentanoate + H+ + NADH | cytosol | 1.5.1 | - | -
succinyl-diaminopimelate desuccinylase | H2O + N-Succinyl-LL-2,6-diaminoheptanedioate → LL-2,6-Diaminoheptanedioate + Succinate | cytosol | 3.5.1.18 | 936157.3.2716.peg | -

Genes: 936157.3.10.peg, 936157.3.2722.peg, 936157.3.4113_17.peg, 936157.3.2385_21.peg, 936157.3.2536_21.peg, Salmonella_enterica_subsp_enterica_serovar_Weltevreden_str_2007_60_3289_1__.RAST.CDS.857, Salmonella_enterica_subsp_enterica_serovar_Weltevreden_str_2007_60_3289_1__.RAST.CDS.411, Salmonella_enterica_subsp_enterica_serovar_Weltevreden_str_2007_60_3289_1__.RAST.CDS.2189, Salmonella_enterica_subsp_enterica_serovar_Weltevreden_str_2007_60_3289_1__.RAST.CDS.5003, 936157.3.2716.peg, 936157.3.4313_8.peg, 936157.3.180.peg

Subsystem: Lysine metabolism